Path2Models BMID000000141238: Steroid degradation
Organism: Bacillus cereus subsp. cytotoxis (strain NVH 391-98)
6 reactions.
The model assigns no subsystems; reactions are grouped by the KEGG pathway of their KEGG reaction, so a group may be only a fragment of its pathway. Arrows are two-way because the pipeline did not curate directions.

- H2O + 3-Hydroxy-5,9,17-trioxo-4,5:9,10-disecoandrosta-1(10),2-dien-4-oate ⇌ H(+) + 2-Hydroxy-cis-hex-2,4-dienoate + 9,17-dioxo-1,2,3,4,10,19-hexanorandrostan-5-oate in the intracellular. 4,5:9,10-diseco-3-hydroxy-5,9,17-trioxoandrosta-1(10),2-diene-4-oate hydrolase ( (2Z,4Z)-2-hydroxyhexa-2,4-dienoate-forming) (EC 3.7.1.17), no gene assigned.
- H(+) + 3-Hydroxy-5,9,17-trioxo-4,5:9,10-disecoandrosta-1(10),2-dien-4-oate ⇌ 3,4-dihydroxy-9,10-secoandrosta-1,3,5(10)-triene-9,17-dione + dioxygen in the intracellular. 3,4-Dihydroxy-9,10-secoandrosta-1,3,5(10)-triene-9,17-dione:oxygen 4,5-oxidoreductase (decyclizing) (EC 1.13.11.25), no gene assigned.
- H(+) + H2O + 3,4-dihydroxy-9,10-secoandrosta-1,3,5(10)-triene-9,17-dione + flavin mononucleotide ⇌ FMNH2 + dioxygen + 3-hydroxy-9,10-secoandrosta-1,3,5(10)-triene-9,17-dione in the intracellular. 3-hydroxy-9,10-secoandrosta-1,3,5(10)-triene-9,17-dione,FMNH2:oxygen oxidoreductase (EC 1.14.14.12), no gene assigned.
- 3-hydroxy-9,10-secoandrosta-1,3,5(10)-triene-9,17-dione ⇌ 9alpha-hydroxyandrosta-1,4-diene-3,17-dione in the intracellular. R09885, no gene assigned.
- H2O + 9alpha-hydroxyandrosta-1,4-diene-3,17-dione + NAD(+) ⇌ H(+) + NADH(2-) + androsta-1,4-diene-3,17-dione + dioxygen in the intracellular. androsta-1,4-diene-3,17-dione,NADH:oxygen oxidoreductase (9alpha-hydroxylating) (EC 1.14.13.142), no gene assigned.
- androstenedione + an oxidized electron acceptor ⇌ AH2 + androsta-1,4-diene-3,17-dione in the intracellular. androstenedione:acceptor Delta1-oxidoreductase (EC 1.3.99.4), no gene assigned.